Limosilactobacillus_frumenti_MAG_01__testmultiplegenomes.RAST.fbamodel (TheMEMOLab/SalmonMicrobialGenomeAtlas_SMGA): Ubiquinone and other terpenoid-quinone biosynthesis
Organism: Limosilactobacillus frumenti
12 reactions and 6 genes.
The model file names no subsystems; reactions are grouped by the subsystem or pathway that their identifiers have in BiGG, VMH, KEGG or MetaCyc, so a group may be only a fragment of its pathway.

1. L-Tyrosine:2-oxoglutarate aminotransferase, EC 2.6.1.1, 2.6.1.5, 2.6.1.57
   2-Oxoglutarate + L-Tyrosine ⇌ L-Glutamate + p-hydroxyphenylpyruvate  (cytosol_0)
   Genes: Limosilactobacillus_frumenti_MAG_01__testmultiplegenomes.RAST.CDS.1468 or Limosilactobacillus_frumenti_MAG_01__testmultiplegenomes.RAST.CDS.721 or Limosilactobacillus_frumenti_MAG_01__testmultiplegenomes.RAST.CDS.1473 or Limosilactobacillus_frumenti_MAG_01__testmultiplegenomes.RAST.CDS.675

2. Chorismate hydroxymutase, EC 5.4.4.2, 5.4.99.6
   Chorismate → Isochorismate  (cytosol_0)
   Genes: unknown gene

3. 1R 6R 6 hydroxy 2 succinylcyclohexa 2 4 diene 1 carboxylate hydrolyase 2 succinylbenzoate forming, EC 4.2.1.113
   SHCHC → Succinylbenzoate + H2O  (cytosol_0)
   Genes: unknown gene

4. O-Succinylbenzoate:CoA ligase (AMP-forming), EC 6.2.1.26
   Succinylbenzoate + CoA + ATP → H+ + AMP + Succinylbenzoyl-CoA + PPi  (cytosol_0)
   Genes: unknown gene

5. all trans octaprenyl diphosphate 4 hydroxybenzoate 3 octaprenyltransferase, EC 2.5.1.-, 2.5.1.39
   Farnesylfarnesylgeraniol + 4-Hydroxybenzoate → PPi + 3-Octaprenyl-4-hydroxybenzoate + H+  (cytosol_0)
   Genes: unknown gene

6. 3 octaprenyl 4 hydroxybenzoate carboxy lyase, EC 4.1.1.-
   H+ + 3-Octaprenyl-4-hydroxybenzoate → 2-Octaprenylphenol + CO2  (cytosol_0)
   Genes: unknown gene

7. rxn03394, EC 1.14.13.-
   NADPH + O2 + H+ + 2-Octaprenylphenol → H2O + NADP + 2-Octaprenyl-6-hydroxyphenol  (cytosol_0)
   Genes: Limosilactobacillus_frumenti_MAG_01__testmultiplegenomes.RAST.CDS.74

8. S adenosyl L methionine 3 all trans octaprenylbenzene 1 2 diol 2 O methyltransferase, EC 2.1.1.222
   2-Octaprenyl-6-hydroxyphenol + S-Adenosyl-L-methionine → H+ + 2-Octaprenyl-6-methoxyphenol + S-Adenosyl-homocysteine  (cytosol_0)
   Genes: unknown gene

9. rxn03396, EC 1.14.13.-
   O2 + 2-Octaprenyl-6-methoxyphenol + NADPH → H2O + NADP + 2-Octaprenyl-6-methoxy-1,4-benzoquinone + H+  (cytosol_0)
   Genes: unknown gene

10. rxn03397_c0, EC 2.1.1.201
   S-Adenosyl-L-methionine + 2-Octaprenyl-6-methoxy-1,4-benzoquinone → S-Adenosyl-homocysteine + H+ + 2-Octaprenyl-3-methyl-6-methoxy-1,4-benzoquinone  (cytosol_0)
   Genes: Limosilactobacillus_frumenti_MAG_01__testmultiplegenomes.RAST.CDS.91

11. 2 Octaprenyl 3 methyl 6 methoxy 1 4 benzoquinone NADPH2 oxygen oxidoreductase, EC 1.14.13.-
   NADPH + H+ + 2-Octaprenyl-3-methyl-6-methoxy-1,4-benzoquinone + O2 → 2-Octaprenyl-3-methyl-5-hydroxy-6-methoxy-1,4-benzoquinone + NADP + H2O  (cytosol_0)
   Genes: unknown gene

12. 3-demethylubiquinone-9 3-o-methyltransferase, EC 2.1.1.64
   S-Adenosyl-L-methionine + 2-Octaprenyl-3-methyl-5-hydroxy-6-methoxy-1,4-benzoquinone → S-Adenosyl-homocysteine + Ubiquinone-8 + H+  (cytosol_0)
   Genes: unknown gene

Genes: Limosilactobacillus_frumenti_MAG_01__testmultiplegenomes.RAST.CDS.91, Limosilactobacillus_frumenti_MAG_01__testmultiplegenomes.RAST.CDS.1468, Limosilactobacillus_frumenti_MAG_01__testmultiplegenomes.RAST.CDS.721, Limosilactobacillus_frumenti_MAG_01__testmultiplegenomes.RAST.CDS.1473, Limosilactobacillus_frumenti_MAG_01__testmultiplegenomes.RAST.CDS.675, Limosilactobacillus_frumenti_MAG_01__testmultiplegenomes.RAST.CDS.74